Biomass Pathway in an organism or community that the file does not name
Subsystem of model_aferrooxidans_tese (ruirnunes/MicrobialCommunity), a genome-scale metabolic model of an organism or community that the file does not name. It holds 13 reactions.

- 1.10472 dGTP + 1.10501 dCTP + 0.511846 dTTP + 0.51426 dATP → 3.23584 Diphosphate + e-DNA in the cytoplasmic. 0.511846249686736 dTTP + 1.1047220527477968 dGTP + 0.5142602085885857 dATP + 1.105011427945348 dCTP => 3.2358399389684664 PPI + 1 e-DNA, no gene assigned.
- 0.0655065 e-RNA + 0.030403 e-Carbohydrate + 0.0760076 e-Lipid + 0.224222 e-CellWall + 0.0494049 Cofactor_anaerobic + 18.3952 ATP + 18.3952 H2O + 0.0260026 e-DNA + 0.528453 e-Protein → 18.3952 ADP + 18.3952 Orthophosphate + Biomass_anaerobic in the cytoplasmic. 18.4 ATP + 18.4 H2O + 0.5 e-Protein + 0 e-DNA + 0.1 e-RNA + 0.1 e-Lipid + 0 e-Carbohydrate + 0.2 e-CellWall + 0 Cofactor_anaerobic => 18.4 Orthophosphate + 18.4 ADP + Biomass_anaerobic, no gene assigned.
- 0.0655065 e-RNA + 0.030403 e-Carbohydrate + 0.0760076 e-Lipid + 0.224222 e-CellWall + 18.3952 ATP + 18.3952 H2O + 0.0260026 e-DNA + 0.0494049 e-Cofactor + 0.528453 e-Protein → 18.3952 ADP + e-Biomass + 18.3952 Orthophosphate in the cytoplasmic. 18.4 ATP + 18.4 H2O + 0.5 e-Protein + 0 e-DNA + 0.1 e-RNA + 0 e-Cofactor + 0.1 e-Lipid + 0 e-Carbohydrate + 0.2 e-CellWall => 18.4 Orthophosphate + 18.4 ADP + e-Biomass, no gene assigned.
- 0.120295 L-Lysyl-tRNA + 0.206251 L-Histidyl-tRNA(His) + 0.507903 L-Aspartyl-tRNA(Asp) + 0.383047 L-Isoleucyl-tRNA(Ile) + 0.5718 L-Glutamyl-tRNA(Glu) + 0.057465 L-Cysteinyl-tRNA(Cys) + 0.814656 L-Arginyl-tRNA(Arg) + 1.01447 L-Leucyl-tRNA + 0.133686 L-Tryptophanyl-tRNA(Trp) + 0.254024 L-Phenylalanyl-tRNA(Phe) + 0.16934 L-Tyrosyl-tRNA(Tyr) + 0.146228 L-Methionyl-tRNA + 0.238704 Glutaminyl-tRNA + 1.28775 L-Alanyl-tRNA + 0.831598 Glycyl-tRNA(Gly) + 0.147602 L-Asparaginyl-tRNA(Asn) + 0.925814 L-Valyl-tRNA(Val) + 0.511411 L-Prolyl-tRNA(Pro) + 0.514539 L-Seryl-tRNA(Ser) + 0.504102 L-Threonyl-tRNA(Thr) → 0.514539 tRNA(Ser) + 9.34069 H2O + 0.507903 tRNA(Asp) + 0.120295 tRNA(Lys) + 0.146228 tRNA(Met) + 0.147602 tRNA(Asn) + 0.057465 tRNA(Cys) + 0.925814 tRNA(Val) + 0.133686 tRNA(Trp) + 0.504102 tRNA(Thr) + 0.206251 tRNA(His) + 0.831598 tRNA(Gly) + 1.28775 tRNA(Ala) + 0.511411 tRNA(Pro) + 0.16934 tRNA(Tyr) + 0.254024 tRNA(Phe) + 0.814656 tRNA(Arg) + 0.5718 tRNA(Glu) + 0.383047 tRNA(Ile) + 1.01447 tRNA(Leu) + 0.238704 tRNA(Gln) + e-Protein in the cytoplasmic. 0.5717997946754172 L-Glutamyl-tRNA(Glu) + 0.9258142553082839 L-Valyl-tRNA(Val) + 1.0144750185629536 L-Leucyl-tRNA + 0.5145394138562018 L-Seryl-tRNA(Ser) + 0.25402441600600095 L-Phenylalanyl-tRNA(Phe) + 0.13368552019191335 L-Tryptophanyl-tRNA(Trp) + 0.05746503880529375 L-Cysteinyl-tRNA(Cys) + 0.5114110703547181 L-Prolyl-tRNA(Pro) + 0.8315984895743439 Glycyl-tRNA(Gly) + 0.14622813105300264 L-Methionyl-tRNA + 0.20625139468427614 L-Histidyl-tRNA(His) + 0.23870430390527644 Glutaminyl-tRNA + 0.5079026477362315 L-Aspartyl-tRNA(Asp) + 0.14760226324524323 L-Asparaginyl-tRNA(Asn) + 0.1693398650522826 L-Tyrosyl-tRNA(Tyr) + 0.5041018565662044 L-Threonyl-tRNA(Thr) + 0.12029504053135645 L-Lysyl-tRNA + 0.8146557320125694 L-Arginyl-tRNA(Arg) + 1.287751903687899 L-Alanyl-tRNA + 0.3830466578008425 L-Isoleucyl-tRNA(Ile) => 0.25402441600600095 tRNA(Phe) + 1.287751903687899 tRNA(ala) + 0.05746503880529375 tRNA(Cys) + 0.14622813105300264 tRNA(Met) + 0.1693398650522826 tRNA(Tyr) + 0.14760226324524323 tRNA(Asn) + 0.12029504053135645 tRNA(Lys) + 0.20625139468427614 tRNA(His) + 0.5079026477362315 tRNA(Asp) + 0.5114110703547181 tRNA(Pro) + 0.9258142553082839 tRNA(Val) + 0.13368552019191335 tRNA(Trp) + 0.23870430390527644 tRNA(Gln) + 0.8315984895743439 tRNA(Gly) + 0.5041018565662044 tRNA(Thr) + 0.8146557320125694 tRNA(Arg) + 0.5145394138562018 tRNA(Ser) + 1.0144750185629536 tRNA(Leu) + 1 e-Protein + 9.34069281361031 H2O + 0.3830466578008425 tRNA(Ile) + 0.5717997946754172 tRNA(Glu), no gene assigned.
- 18.3952 ATP + 18.3952 H2O → 18.3952 ADP + 18.3952 Orthophosphate in the cytoplasmic. 18.4 ATP + 18.4 H2O => 18.4 Orthophosphate + 18.4 ADP, no gene assigned.
- 0.144071 Heme + 0.144071 Tetrahydrofolate + 0.144071 Menaquinone-9 + 0.144071 FAD + 0.144071 Thiamin diphosphate + 0.144071 NADH + 0.144071 NAD+ + 0.144071 FMN + 0.144071 Glutathione + 0.144071 CoA + 0.144071 S-Adenosyl-L-methionine + 0.144071 Pyridoxal phosphate + 0.144071 Riboflavin → e-Cofactor in the cytoplasmic. 0.1 NADH + 0.1 NAD+ + 0.1 CoA + 0.1 S-Adenosyl-L-methionine + 0.1 Pyridoxal phosphate + 0.1 FAD + 0.1 Heme + 0.1 Glutathione + 0.1 Thiamin diphosphate + 0.1 FMN + 0.1 Riboflavin + 0.1 Tetrahydrofolate + 0.1 Menaquinone-9 => e-Cofactor, no gene assigned.
- 0.0308917 Phosphatidylserine + 0.00772291 Cardiolipin + 0.324362 Phosphatidylethanolamine + 0.864966 Phosphatidylglycerol → e-Lipid in the cytoplasmic. e_Lipid__cytop, no gene assigned.
- 0.00901804 Tetradecanoic acid + 0.898798 Hexadecanoic acid + 0.0921844 Octadecanoic acid → e-FattyAcid in the cytoplasmic. e_FattyAcid__cytop, no gene assigned.
- CoA + e-FattyAcid + ATP → Acyl-CoA + Diphosphate + AMP in the cytoplasmic. FA_AcylCoA__cytop, no gene assigned.
- 0.993693 CTP + 0.419862 UTP + 1.0885 GTP + 0.58456 ATP → 3.08661 Diphosphate + e-RNA in the cytoplasmic. 0.4198620843428011 UTP + 0.5845594876965287 ATP + 0.9936930971444581 CTP + 1.0884989918062242 GTP => 3.086613660990012 PPI + 1 e-RNA, no gene assigned.
- 0.136587 Lipoteichoic acid + 0.166939 Undecaprenyl-diphospho-N-acetylmuramoyl-(N-acetylglucosamine)-L-alanyl-D-glutamyl-meso-2,6-diaminopimeloyl-D-alanyl-D-alanine → e-CellWall in the cytoplasmic. e_CellWall__cytop, no gene assigned.
- 0.158115 Tetrahydrofolate + 0.158115 Menaquinone-9 + 0.158115 FAD + 0.158115 CoA + 0.158115 Thiamin diphosphate + 0.158115 S-Adenosyl-L-methionine + 0.158115 Pyridoxal phosphate + 0.158115 NADH + 0.158115 NAD+ + 0.158115 FMN + 0.158115 Glutathione + 0.158115 Riboflavin → Cofactor_anaerobic in the cytoplasmic. 0.2 NADH + 0.2 NAD+ + 0.2 CoA + 0.2 S-Adenosyl-L-methionine + 0.2 Pyridoxal phosphate + 0.2 FAD + 0.2 Glutathione + 0.2 Thiamin diphosphate + 0.2 FMN + 0.2 Riboflavin + 0.2 Tetrahydrofolate + 0.2 Menaquinone-9 => Cofactor_anaerobic, no gene assigned.
- 2.92144 alpha,alpha-Trehalose → e-Carbohydrate in the cytoplasmic. Carbohydrate__cytop, no gene assigned.